Cardiolipin Biosynthesis CL(i-13:0/i-21:0/i-13:0/a-13:0) (SMP0059968, PW060914)

Organism: Homo sapiens
Category: Disease

Summary
Cardiolipin (CL) is an important component of the inner mitochondrial membrane where it constitutes about 20% of the total lipid composition. It is essential for the optimal function of numerous enzymes that are involved in mitochondrial energy metabolism. (Wikipedia) Cardiolipin biosynthesis occurs mainly in the mitochondria, but there also exists an alternative synthesis route for CDP-diacylglycerol that takes place in the endoplasmic reticulum. This second route may supplement this pathway. All membrane-localized enzymes are coloured dark green in the image. First, dihydroxyacetone phosphate (or glycerone phosphate) from glycolysis is used by the cytosolic enzyme glycerol-3-phosphate dehydrogenase [NAD(+)] to synthesize sn-glycerol 3-phosphate. Second, the mitochondrial outer membrane enzyme glycerol-3-phosphate acyltransferase esterifies an acyl-group to the sn-1 position of sn-glycerol 3-phosphate to form 1-acyl-sn-glycerol 3-phosphate (lysophosphatidic acid or LPA). Third, the enzyme 1-acyl-sn-glycerol-3-phosphate acyltransferase converts LPA into phosphatidic acid (PA or 1,2-diacyl-sn-glycerol 3-phosphate) by esterifying an acyl-group to the sn-2 position of the glycerol backbone. PA is then transferred to the inner mitochondrial membrane to continue cardiolipin synthesis. Fourth, magnesium-dependent phosphatidate cytidylyltransferase catalyzes the conversion of PA into CDP-diacylglycerol. Fifth, CDP-diacylglycerol--glycerol-3-phosphate 3-phosphatidyltransferase synthesizes phosphatidylglycerophosphate (PGP). Sixth, phosphatidylglycerophosphatase and protein-tyrosine phosphatase dephosphorylates PGP to form phosphatidylglycerol (PG). Last, cardiolipin synthase catalyzes the synthesis of cardiolipin by transferring a phosphatidyl group from a second CDP-diacylglycerol to PG. It requires a divalent metal cation cofactor. Newly synthesized cardiolipins undergo remodeling, a process carried out by the enzyme tafazzin. A mutated tafazzin gene disrupts this post-synthetic remodeling and causes Barth syndrome (BTHS), an X-linked human disease (PMID: 16973164). BTHS patients seem to lack acyl specificity and consequently, many potential cardiolipin species can exist (PMID: 16226238).

Steps
1. NADH + Dihydroxyacetone phosphate + Hydrogen Ion => NAD + Glycerol 3-phosphate; catalysed by Glycerol-3-phosphate dehydrogenase [NAD(+)], cytoplasmic (GPD1)
2. Isotridecanoyl-CoA + Glycerol 3-phosphate => Coenzyme A + LPA(i-13:0/0:0); catalysed by Glycerol-3-phosphate acyltransferase 1, mitochondrial (GPAM)
3. LPA(i-13:0/0:0) + Isoheneicosanoyl-CoA => Coenzyme A + PA(i-13:0/i-21:0); catalysed by 1-acyl-sn-glycerol-3-phosphate acyltransferase epsilon (AGPAT5)
4. Cytidine triphosphate + PA(i-13:0/i-21:0) => CDP-DG(i-13:0/i-21:0) + Pyrophosphate; catalysed by Phosphatidate cytidylyltransferase 2 (CDS2); EC 2.7.7.41
5. CDP-DG(i-13:0/i-21:0) + Glycerol 3-phosphate => Cytidine monophosphate + PGP(i-13:0/i-21:0); catalysed by CDP-diacylglycerol--glycerol-3-phosphate 3-phosphatidyltransferase, mitochondrial (PGS1); EC 2.7.8.5
6. PGP(i-13:0/i-21:0) + Water => PG(i-13:0/i-21:0) + Phosphate; catalysed by Phosphatidylglycerophosphatase and protein-tyrosine phosphatase 1 (PTPMT1)
7. PG(i-13:0/i-21:0) + CDP-DG(i-13:0/a-13:0) => Cytidine monophosphate + CL(i-13:0/i-21:0/i-13:0/a-13:0); catalysed by Cardiolipin synthase (CRLS1)

Linked pathways
Glycolysis via Dihydroxyacetone phosphate

Proteins
Phosphatidate cytidylyltransferase 2 (CDS2, O95674); Cardiolipin synthase (CRLS1, Q9UJA2); CDP-diacylglycerol--glycerol-3-phosphate 3-phosphatidyltransferase, mitochondrial (PGS1, Q32NB8); Glycerol-3-phosphate acyltransferase 1, mitochondrial (GPAM, Q9HCL2); Glycerol-3-phosphate dehydrogenase [NAD(+)], cytoplasmic (GPD1, P21695); Phosphatidylglycerophosphatase and protein-tyrosine phosphatase 1 (PTPMT1, Q8WUK0); 1-acyl-sn-glycerol-3-phosphate acyltransferase epsilon (AGPAT5, Q9NUQ2)

Metabolites
CDP-DG(i-13:0/a-13:0); CDP-DG(i-13:0/i-21:0); CL(i-13:0/i-21:0/i-13:0/a-13:0); Coenzyme A; Cytidine monophosphate; Cytidine triphosphate; Dihydroxyacetone phosphate; Glycerol 3-phosphate; Hydrogen Ion; Isoheneicosanoyl-CoA; Isotridecanoyl-CoA; LPA(i-13:0/0:0); NAD; NADH; PA(i-13:0/i-21:0); PG(i-13:0/i-21:0); PGP(i-13:0/i-21:0); Phosphate; Pyrophosphate; Water

References
PMID 16678169, PMID 21173190, PMID 22409430, PMID 18238778, PMID 16460752, PMID 24549054, PMID 7772607, PMID 14702039, PMID 17974005